Ubiquinone and other terpenoid-quinone biosynthesis in Apilactobacillus kunkeei EFB6
Subsystem of Lactobacillus kunkeei EFB6 (Tjmoutinho/Lactobacillus), a genome-scale metabolic model of Apilactobacillus kunkeei EFB6. It holds 7 reactions and 2 genes.
The model file names no subsystems; reactions are grouped by the subsystem or pathway that their identifiers have in BiGG, VMH, KEGG or MetaCyc, so a group may be only a fragment of its pathway.

1. L-Tyrosine:2-oxoglutarate aminotransferase, EC 2.6.1.1, 2.6.1.5, 2.6.1.57
   2-Oxoglutarate + L-Tyrosine ⇌ L-Glutamate + p-hydroxyphenylpyruvate  (cytosol)
   Genes: 1419324_._3_._peg_._1234 or 1419324_._3_._peg_._193

2. all-trans-octaprenyl-diphosphate:4-hydroxybenzoate 3-octaprenyltransferase, EC 2.5.1.-, 2.5.1.39
   4-Hydroxybenzoate + Farnesylfarnesylgeraniol → PPi + H+ + 3-Octaprenyl-4-hydroxybenzoate  (cytosol)

3. 3-octaprenyl-4-hydroxybenzoate carboxy-lyase, EC 4.1.1.-
   H+ + 3-Octaprenyl-4-hydroxybenzoate → CO2 + 2-Octaprenylphenol  (cytosol)

4. S-adenosyl-L-methionine:3-(all-trans-octaprenyl)benzene-1,2-diol 2-O-methyltransferase, EC 2.1.1.222
   S-Adenosyl-L-methionine + 2-Octaprenyl-6-hydroxyphenol → S-Adenosyl-homocysteine + H+ + 2-Octaprenyl-6-methoxyphenol  (cytosol)

5. rxn03397_c, EC 2.1.1.201
   S-Adenosyl-L-methionine + 2-Octaprenyl-6-methoxy-1,4-benzoquinone → S-Adenosyl-homocysteine + H+ + 2-Octaprenyl-3-methyl-6-methoxy-1,4-benzoquinone  (cytosol)

6. 2-Octaprenyl-3-methyl-6-methoxy-1,4-benzoquinone ,NADPH2:oxygen oxidoreductase, EC 1.14.13.-
   NADPH + O2 + H+ + 2-Octaprenyl-3-methyl-6-methoxy-1,4-benzoquinone → H2O + NADP + 2-Octaprenyl-3-methyl-5-hydroxy-6-methoxy-1,4-benzoquinone  (cytosol)

7. 3-demethylubiquinone-9 3-o-methyltransferase, EC 2.1.1.64
   S-Adenosyl-L-methionine + 2-Octaprenyl-3-methyl-5-hydroxy-6-methoxy-1,4-benzoquinone → S-Adenosyl-homocysteine + H+ + Ubiquinone-8  (cytosol)

Genes: 1419324_._3_._peg_._1234, 1419324_._3_._peg_._193